GCA_000011065.1 (dienerlab/2026_strain_course): protocatechuate degradation I (meta-cleavage pathway)
Organism: an organism or community that the file does not name
4 reactions and 3 genes.

- H+ + Oxaloacetate => CO2 + Pyruvate in the cytosol. oxaloacetate carboxy-lyase (pyruvate-forming) (EC 1.1.1.40), encoded by AE015928_1_1732 or AE015928_1_1739 or AE015928_1_2017.
- (2R)-2-hydroxy-4-oxopentanedioate <=> Pyruvate + Glyoxalate in the cytosol. D-4-Hydroxy-2-oxoglutarate glyoxylate-lyase (EC 4.1.1.112), encoded by AE015928_1_1732 or AE015928_1_1739.
- H+ + enol-Oxaloacetate => CO2 + Pyruvate in the cytosol. 2-Hydroxyethylenedicarboxylate carboxy-lyase (pyruvate-forming) (EC 4.1.1.112), encoded by AE015928_1_1732 or AE015928_1_1739.
- H+ + Methyloxaloacetate => CO2 + 2-Oxobutyrate in the cytosol. methyloxaloacetate carboxy-lyase (2-oxobutanoate-forming) (EC 4.1.1.112), encoded by AE015928_1_1732 or AE015928_1_1739.

Genes: AE015928_1_1732, AE015928_1_1739, AE015928_1_2017